Path2Models BMID000000141878: Galactose metabolism
Organism: Vibrio cholerae serotype O1 (strain ATCC 39541 / Ogawa 395 / O395)
23 reactions and 17 genes.
The model assigns no subsystems; reactions are grouped by the KEGG pathway of their KEGG reaction, so a group may be only a fragment of its pathway. Arrows are two-way because the pipeline did not curate directions.

1. alpha-D-Glucose 1-phosphate 1,6-phosphomutase (MNXR34277_i), EC 5.4.2.10, 5.4.2.2, 5.4.2.5, 5.4.2.6, 5.4.2.8
   alpha-D-glucose 6-phosphate(2-) <-> alpha-D-glucose 1-phosphate(2-)  (intracellular)
   Genes: VC0395_A1681 or MetaCyc_GI4W_249_MONOMER or MetaCyc_GI4W_1764_MONOMER

2. UTP:alpha-D-glucose-1-phosphate uridylyltransferase (MNXR37123_i), EC 2.7.7.9
   H(+) + diphosphate(3-) + UDP-D-glucose(2-) <-> H(+) + UTP (3-) + alpha-D-glucose 1-phosphate(2-)  (intracellular)
   Genes: VC0395_A2813 or MetaCyc_GI4W_2808_MONOMER

3. UDP-glucose:alpha-D-galactose-1-phosphate uridylyltransferase (MNXR56013_i), EC 2.7.7.12
   alpha-D-galactose 1-phosphate(2-) + UDP-D-glucose(2-) <-> alpha-D-glucose 1-phosphate(2-) + UDP-alpha-D-galactose  (intracellular)
   Genes: VC0395_A1198 or MetaCyc_GI4W_1288_MONOMER

4. UDP-glucose 4-epimerase (MNXR55998_i), EC 5.1.3.2
   UDP-D-glucose(2-) <-> UDP-alpha-D-galactose  (intracellular)
   Genes: VC0395_0714 or MetaCyc_GI4W_2662_MONOMER or MetaCyc_GI4W_3574_MONOMER

5. UTP:alpha-D-galactose-1-phosphate uridylyltransferase (MNXR55540_i), EC 2.7.7.10
   H(+) + diphosphate(3-) + UDP-alpha-D-galactose <-> H(+) + UTP (3-) + alpha-D-galactose 1-phosphate(2-)  (intracellular)
   Genes: VC0395_A1198

6. ATP:D-galactose 1-phosphotransferase (MNXR32659_i), EC 2.7.1.6
   H(+) + alpha-D-galactose 1-phosphate(2-) + ADP <-> ATP + D-galactopyranose  (intracellular)
   Genes: VC0395_A1197

7. R03634 (MNXR35877_i), EC 3.2.1.22
   raffinose + D-galactopyranose <-> stachyose + H2O  (intracellular)
   Genes: VC0395_A1295

8. Stachyose fructohydrolase (MNXR59507_i), EC 3.2.1.26
   stachyose + H2O <-> beta-D-fructofuranose + manninotriose  (intracellular)
   Genes: VC0395_0599

9. R05549 (MNXR59878_i), EC 3.2.1.22
   melibiose + D-galactopyranose <-> manninotriose + H2O  (intracellular)
   Genes: VC0395_A1295

10. Raffinose fructohydrolase (MNXR55876_i), EC 3.2.1.26
   H2O + raffinose <-> melibiose + beta-D-fructofuranose  (intracellular)
   Genes: VC0395_0599

11. melibiose galactohydrolase (MNXR31035_i), EC 3.2.1.20, 3.2.1.22
   melibiose + H2O <-> D-glucopyranose + D-galactopyranose  (intracellular)
   Genes: VC0395_A1295

12. Raffinose galactohydrolase (MNXR32322_i), EC 3.2.1.22
   H2O + raffinose <-> sucrose + D-galactopyranose  (intracellular)
   Genes: VC0395_A1295

13. Galactosylglycerol galactohydrolase (MNXR31560_i), EC 3.2.1.22
   H2O + 3-beta-D-galactosyl-sn-glycerol <-> alditol + D-galactopyranose  (intracellular)
   Genes: VC0395_A1295

14. Epimelibiose galactohydrolase (MNXR31168_i), EC 3.2.1.22
   H2O + Epimelibiose <-> D-mannopyranose + D-galactopyranose  (intracellular)
   Genes: VC0395_A1295

15. Melibiitol galactohydrolase (MNXR55703_i), EC 3.2.1.22
   H2O + 1-O-β-D-glucopyranosyl-D-mannitol <-> D-glucitol + D-galactopyranose  (intracellular)
   Genes: VC0395_A1295

16. 3-O-alpha-D-Galactosyl-1D-myo-inositol galactohydrolase (MNXR31508_i), EC 3.2.1.22
   H2O + alpha-D-galactosyl-(1->3)-1D-myo-inositol <-> myo-inositol + D-galactopyranose  (intracellular)
   Genes: VC0395_A1295

17. Lactose galactohydrolase (MNXR35625_i), EC 3.2.1.108, 3.2.1.23
   H2O + lactose <-> D-galactopyranose + alpha-D-glucose  (intracellular)
   Genes: VC0395_A1917

18. Galactan galactohydrolase (MNXR59222_i), EC 3.2.1.23
   H2O + galactan <-> galactan + D-galactopyranose  (intracellular)
   Genes: VC0395_A1917

19. UTP:D-Tagatose 6-phosphate 1-phosphotransferase (MNXR59464_i), EC 2.7.1.11
   2 H(+) + D-tagatose 1,6-bisphosphate + UDP <-> UTP (3-) + D-tagatofuranose 6-phosphate(2-)  (intracellular)
   Genes: VC0395_A2261

20. ATP:D-tagatose-6-phosphate 1-phosphotransferase (MNXR4173_i), EC 2.7.1.11, 2.7.1.144, 2.7.1.145, 2.7.1.56
   H(+) + D-tagatose 1,6-bisphosphate + ADP <-> ATP + D-tagatofuranose 6-phosphate(2-)  (intracellular)
   Genes: VC0395_A2261

21. CTP:D-Tagatose 6-phosphate 1-phosphotransferase (MNXR59463_i), EC 2.7.1.11
   2 H(+) + D-tagatose 1,6-bisphosphate + CDP <-> CTP(3-) + D-tagatofuranose 6-phosphate(2-)  (intracellular)
   Genes: VC0395_A2261

22. ITP:D-Tagatose 6-phosphate 1-phosphotransferase (MNXR59465_i), EC 2.7.1.11
   2 H(+) + D-tagatose 1,6-bisphosphate + IDP <-> ITP(3-) + D-tagatofuranose 6-phosphate(2-)  (intracellular)
   Genes: VC0395_A2261

23. N-acetyl-D-galactosamine 6-phosphate amidohydrolase (MNXR59797_i), EC 3.5.1.25
   H2O + N-acetyl-D-galactosamine 6-phosphate <-> acetate + D-galactosamine 6-phosphate  (intracellular)
   Genes: MetaCyc_GI4W_610_MONOMER or MetaCyc_GI4W_1467_MONOMER

Genes: VC0395_A1681, MetaCyc_GI4W_249_MONOMER, MetaCyc_GI4W_1764_MONOMER, VC0395_A2813, MetaCyc_GI4W_2808_MONOMER, VC0395_A1295, VC0395_A2261, VC0395_0599, VC0395_A1917, VC0395_0714, MetaCyc_GI4W_2662_MONOMER, MetaCyc_GI4W_3574_MONOMER, VC0395_A1198, MetaCyc_GI4W_1288_MONOMER, VC0395_A1197, MetaCyc_GI4W_610_MONOMER, MetaCyc_GI4W_1467_MONOMER